synechococcus_standard_minmedia (Robaina/cgem_galapagos): Murein Biosynthesis
Organism: Synechococcus elongatus PCC 7942 = FACHB-805
14 reactions and 1 gene.
The model file names no subsystems; reactions are grouped by the subsystem or pathway that their identifiers have in BiGG, VMH, KEGG or MetaCyc, so a group may be only a fragment of its pathway.

reaction | equation | compartment | EC | gene rule | PMID
Murein polymerizing transglycosylase | 2 Undecaprenyl-diphospho-N-acetylmuramoyl-(N-acetylglucosamine)-L-ala-D-glu-meso-2,6-diaminopimeloyl-D-ala-D-ala [cytosol] => 2 H+ [cytosol] + Two linked disacharide pentapeptide murein units (uncrosslinked, middle of chain) [compartment p] + 2 di-trans,poly-cis-Undecaprenyl diphosphate [cytosol] | several | - | None and None | -
Murein polymerizing transglycosylase 2 (three linked units) | Two linked disacharide pentapeptide murein units (uncrosslinked, middle of chain) [compartment p] + Undecaprenyl-diphospho-N-acetylmuramoyl-(N-acetylglucosamine)-L-ala-D-glu-meso-2,6-diaminopimeloyl-D-ala-D-ala [cytosol] => H+ [cytosol] + Three linked disacharide pentapeptide murein units (uncrosslinked, middle of chain) [compartment p] + di-trans,poly-cis-Undecaprenyl diphosphate [cytosol] | several | - | None and None | -
Murein crosslinking transpeptidase 1A:(A2pm->D-ala) (periplasm) | Three linked disacharide pentapeptide murein units (uncrosslinked, middle of chain) => 2 D-Alanine + Three disacharide linked murein units (pentapeptide crosslinked tetrapeptide (A2pm->D-ala) tetrapeptide corsslinked tetrapeptide (A2pm->D-ala)) (middle of chain) | compartment p | - | None or None | -
Murein D,D-carboxypeptidase (murein5px4px4p) (periplasm) | H2O + Three disacharide linked murein units (pentapeptide crosslinked tetrapeptide (A2pm->D-ala) tetrapeptide corsslinked tetrapeptide (A2pm->D-ala)) (middle of chain) => D-Alanine + Three disacharide linked murein units (tetrapeptide crosslinked tetrapeptide (A2pm->D-ala) & tetrapeptide corsslinked tetrapeptide (A2pm->D-ala)) (middle of chain) | compartment p | 3.4.16.4 | None or None | -
Murein crosslinking transpeptidase 1A:(A2pm->D-ala) (periplasm) | Two linked disacharide pentapeptide murein units (uncrosslinked, middle of chain) => D-Alanine + Two disacharide linked murein units, pentapeptide crosslinked tetrapeptide (A2pm->D-ala) (middle of chain) | compartment p | - | None or None | -
Murein D,D-carboxypeptidase (murein5px4p) (periplasm) | H2O + Two disacharide linked murein units, pentapeptide crosslinked tetrapeptide (A2pm->D-ala) (middle of chain) => D-Alanine + Two disacharide linked murein units, tetrapeptide corsslinked tetrapeptide (A2pm->D-ala) (middle of chain) | compartment p | 3.4.16.4 | None or None | -
Murein L,D-carboxypeptidase (murein5px4p) (periplasm) | H2O + Two disacharide linked murein units, pentapeptide crosslinked tetrapeptide (A2pm->D-ala) (middle of chain) => D-Alanyl-D-alanine + Two disacharide linked murein units, tripeptide crosslinked tetrapeptide (A2pm->D-ala) (middle of chain) | compartment p | 3.4.17.13 | - | -
Murein crosslinking transpeptidase 1B:(A2pm->A2pm) (periplasm) | Two linked disacharide pentapeptide murein units (uncrosslinked, middle of chain) => D-Alanyl-D-alanine + Two disacharide linked murein units, pentapeptide corsslinked tripeptide (A2pm->A2pm) (middle of chain) | compartment p | - | None or None | -
Murein D,D-carboxypeptidase (murein5p5p) (periplasm) | H2O + Two linked disacharide pentapeptide murein units (uncrosslinked, middle of chain) => D-Alanine + Two linked disacharide pentapeptide and tetrapeptide murein units (uncrosslinked, middle of chain) | compartment p | 3.4.16.4 | None or None | -
Murein D,D-carboxypeptidase (murein5p4p) (periplasm) | H2O + Two linked disacharide pentapeptide and tetrapeptide murein units (uncrosslinked, middle of chain) => D-Alanine + Two linked disacharide tetrapeptide murein units (uncrosslinked, middle of chain) | compartment p | 3.4.16.4 | None or None | -
Murein L,D-carboxypeptidase (murein4p4p) (periplasm) | H2O + Two linked disacharide tetrapeptide murein units (uncrosslinked, middle of chain) => D-Alanine + Two linked disacharide tetrapeptide and tripeptide murein units (uncrosslinked, middle of chain) | compartment p | 3.4.17.13 | - | -
Murein L,D-carboxypeptidase (murein4p3p) (periplasm) | H2O + Two linked disacharide tetrapeptide and tripeptide murein units (uncrosslinked, middle of chain) => D-Alanine + Two linked disacharide tripeptide murein units (uncrosslinked, middle of chain) | compartment p | 3.4.17.13 | - | -
Murein L,D-carboxypeptidase (murein5p5p) (periplasm) | H2O + Two linked disacharide pentapeptide murein units (uncrosslinked, middle of chain) => D-Alanyl-D-alanine + Two linked disacharide pentapeptide and tripeptide murein units (uncrosslinked, middle of chain) | compartment p | 3.4.17.13 | - | -
Murein D,D-carboxypeptidase (murein5p3p) (periplasm) | H2O + Two linked disacharide pentapeptide and tripeptide murein units (uncrosslinked, middle of chain) => D-Alanine + Two linked disacharide tetrapeptide and tripeptide murein units (uncrosslinked, middle of chain) | compartment p | 3.4.16.4 | None or None | -